Cardiolipin Biosynthesis CL(14:0/16:1(9Z)/20:3(8Z,11Z,14Z)/20:5(5Z,8Z,11Z,14Z,17Z)) (SMP0082983, PW084001)

Organism: Caenorhabditis elegans
Category: Metabolic

Summary
Cardiolipin (CL) is an important component of the inner mitochondrial membrane where it constitutes about 20% of the total lipid composition. It is essential for the optimal function of numerous enzymes that are involved in mitochondrial energy metabolism (Wikipedia). Cardiolipin biosynthesis occurs mainly in the mitochondria, but there also exists an alternative synthesis route for CDP-diacylglycerol that takes place in the endoplasmic reticulum. This second route may supplement this pathway. All membrane-localized enzymes are coloured dark green in the image. First, dihydroxyacetone phosphate (or glycerone phosphate) from glycolysis is used by the cytosolic enzyme glycerol-3-phosphate dehydrogenase [NAD(+)] to synthesize sn-glycerol 3-phosphate. Second, the mitochondrial outer membrane enzyme glycerol-3-phosphate acyltransferase esterifies an acyl-group to the sn-1 position of sn-glycerol 3-phosphate to form 1-acyl-sn-glycerol 3-phosphate (lysophosphatidic acid or LPA). Third, the enzyme 1-acyl-sn-glycerol-3-phosphate acyltransferase converts LPA into phosphatidic acid (PA or 1,2-diacyl-sn-glycerol 3-phosphate) by esterifying an acyl-group to the sn-2 position of the glycerol backbone. PA is then transferred to the inner mitochondrial membrane to continue cardiolipin synthesis. Fourth, magnesium-dependent phosphatidate cytidylyltransferase catalyzes the conversion of PA into CDP-diacylglycerol. Fifth, CDP-diacylglycerol--glycerol-3-phosphate 3-phosphatidyltransferase synthesizes phosphatidylglycerophosphate (PGP). Sixth, phosphatidylglycerophosphatase and protein-tyrosine phosphatase dephosphorylates PGP to form phosphatidylglycerol (PG). Last, cardiolipin synthase catalyzes the synthesis of cardiolipin by transferring a phosphatidyl group from a second CDP-diacylglycerol to PG.

Proteins
Probable glycerol-3-phosphate dehydrogenase 2 (gpdh-2, P34517); Probable cardiolipin synthase (CMP-forming) (crls-1, O01916); Uncharacterized protein (F13D11.3, Q19388); CDP-diacylglycerol--glycerol-3-phosphate 3-phosphatidyltransferase (pgs-1, Q9BL79); Phosphatidate cytidylyltransferase (cdgs-1, P53439); Putative 1-acyl-sn-glycerol-3-phosphate acyltransferase acl-1 (acl-1, Q93841); Probable glycerol-3-phosphate acyltransferase, mitochondrial (acl-6, Q22949)

Metabolites
CDP-DG(14:0/16:1(9Z)); CDP-DG(20:3(8Z,11Z,14Z)/20:5(5Z,8Z,11Z,14Z,17Z)); CL(14:0/16:1(9Z)/20:3(8Z,11Z,14Z)/20:5(5Z,8Z,11Z,14Z,17Z)); Coenzyme A; Cytidine monophosphate; Cytidine triphosphate; Dihydroxyacetone phosphate; Glycerol 3-phosphate; Hydrogen Ion; LPA(14:0/0:0); NAD; NADH; PA(14:0/16:1(9Z)); PG(14:0/16:1(9Z)); PGP(14:0/16:1(9Z)); Palmitoleyl-CoA; Phosphate; Pyrophosphate; Tetradecanoyl-CoA; Water

Reactions and transport
1. NADH + Dihydroxyacetone phosphate + Hydrogen Ion => NAD + Glycerol 3-phosphate; catalysed by Glycerol-3-phosphate dehydrogenase [NAD(+)], cytoplasmic (gpdh-2)
2. Tetradecanoyl-CoA + Glycerol 3-phosphate => Coenzyme A + LPA(14:0/0:0); catalysed by Probable glycerol-3-phosphate acyltransferase, mitochondrial (acl-6)
3. LPA(14:0/0:0) + Palmitoleyl-CoA => Coenzyme A + PA(14:0/16:1(9Z)); catalysed by Putative 1-acyl-sn-glycerol-3-phosphate acyltransferase acl-1 (acl-1)
4. Transport: PA(14:0/16:1(9Z)) [Mitochondrial Outer Membrane] => PA(14:0/16:1(9Z)) [Mitochondrial Inner Membrane]
5. Cytidine triphosphate + PA(14:0/16:1(9Z)) => CDP-DG(14:0/16:1(9Z)) + Pyrophosphate; catalysed by Phosphatidate cytidylyltransferase (cdgs-1); EC 2.7.7.41
6. CDP-DG(14:0/16:1(9Z)) + Glycerol 3-phosphate => Cytidine monophosphate + PGP(14:0/16:1(9Z)); catalysed by CDP-diacylglycerol--glycerol-3-phosphate 3-phosphatidyltransferase (pgs-1); EC 2.7.8.5
7. Water + PGP(14:0/16:1(9Z)) => PG(14:0/16:1(9Z)) + Phosphate; catalysed by Uncharacterized protein (F13D11.3)
8. PG(14:0/16:1(9Z)) + CDP-DG(20:3(8Z,11Z,14Z)/20:5(5Z,8Z,11Z,14Z,17Z)) => Cytidine monophosphate + CL(14:0/16:1(9Z)/20:3(8Z,11Z,14Z)/20:5(5Z,8Z,11Z,14Z,17Z)); catalysed by Probable cardiolipin synthase (CMP-forming) (crls-1)

Linked pathways
Glycolysis via Dihydroxyacetone phosphate